# Lysine degradation - Pseudoalteromonas sp. Bsw20308
KEGG pathway pbw00310
Organism: Pseudoalteromonas sp. Bsw20308 (Prokaryotes > Bacteria > other Gammaproteobacteria > Pseudoalteromonas)
The steps and any description are KEGG's general ones. This genome's genes are matched to them by orthology.
Class: Metabolism > Amino acid metabolism

## Reactions
5-Oxopentanoate <=> Glutarate. 5-Oxopentanoate + NAD+ + H2O <=> Glutarate + NADH + H+ (R02401, EC 1.2.1.20). Catalysed by succinate-semialdehyde dehydrogenase / glutarate-semialdehyde dehydrogenase: D172_004110, D172_007740, gabD (D172_015475).
Crotonoyl-CoA => (S)-3-Hydroxybutanoyl-CoA. (S)-3-Hydroxybutanoyl-CoA <=> Crotonoyl-CoA + H2O (R03026, EC 4.2.1.17). Catalysed by 3-hydroxyacyl-CoA dehydrogenase / enoyl-CoA hydratase / 3-hydroxybutyryl-CoA epimerase: fadJ (D172_012915); 3-hydroxyacyl-CoA dehydrogenase / enoyl-CoA hydratase / 3-hydroxybutyryl-CoA epimerase / enoyl-CoA isomerase: fadB (D172_000125).
(S)-3-Hydroxybutanoyl-CoA <=> Acetoacetyl-CoA. (S)-3-Hydroxybutanoyl-CoA + NAD+ <=> Acetoacetyl-CoA + NADH + H+ (R01975, EC 1.1.1.35). Catalysed by 3-hydroxyacyl-CoA dehydrogenase / enoyl-CoA hydratase / 3-hydroxybutyryl-CoA epimerase: fadJ; 3-hydroxyacyl-CoA dehydrogenase / enoyl-CoA hydratase / 3-hydroxybutyryl-CoA epimerase / enoyl-CoA isomerase: fadB.
Acetoacetyl-CoA => Acetyl-CoA. 2 Acetyl-CoA <=> CoA + Acetoacetyl-CoA (R00238, EC 2.3.1.9). Catalysed by acetyl-CoA C-acetyltransferase: D172_009020.
(R)-2-Hydroxyglutarate <=> 2-Oxoglutarate (R13036, EC 1.1.-.-). Catalysed by (R)-2-hydroxyglutarate dehydrogenase: D172_020170.
[Dihydrolipoyllysine-residue succinyltransferase] S-glutaryldihydrolipoyllysine => Glutaryl-CoA. Glutaryl-CoA + Enzyme N6-(dihydrolipoyl)lysine <=> CoA + [Dihydrolipoyllysine-residue succinyltransferase] S-glutaryldihydrolipoyllysine (R02571, EC 2.3.1.61). Catalysed by 2-oxoglutarate dehydrogenase E2 component (dihydrolipoamide succinyltransferase): D172_008355.
Enzyme N6-(dihydrolipoyl)lysine => Enzyme N6-(lipoyl)lysine. Enzyme N6-(dihydrolipoyl)lysine + NAD+ <=> Enzyme N6-(lipoyl)lysine + NADH + H+ (R07618, EC 1.8.1.4). Catalysed by dihydrolipoyl dehydrogenase: D172_002360, D172_013595.
